# Microbial metabolism in diverse environments - Cellulomonas dongxiuzhuiae (part 1 of 2)
KEGG pathway cdon01120
Organism: Cellulomonas dongxiuzhuiae (Prokaryotes > Bacteria > Actinomycetota > Cellulomonas)
The steps and any description are KEGG's general ones. This genome's genes are matched to them by orthology.
Only part of this genome's gene assignments is listed here.
Class: Pathway map

[Pentose phosphate pathway, non-oxidative phase, fructose-6P => ribose-5P (module M00007, complete in this genome)]
Step 1: D-Fructose 6-phosphate + D-Glyceraldehyde 3-phosphate <=> D-Erythrose 4-phosphate + D-Xylulose 5-phosphate (R01067, EC 2.2.1.1). Catalysed by transketolase: KKR89_09700.
Step 2: D-Erythrose 4-phosphate + D-Fructose 6-phosphate <=> Sedoheptulose 7-phosphate + D-Glyceraldehyde 3-phosphate. Sedoheptulose 7-phosphate + D-Glyceraldehyde 3-phosphate <=> D-Erythrose 4-phosphate + D-Fructose 6-phosphate (R08575, EC 2.2.1.2). Catalysed by transaldolase: tal (KKR89_09705).
Step 3: Sedoheptulose 7-phosphate + D-Glyceraldehyde 3-phosphate <=> D-Ribose 5-phosphate + D-Xylulose 5-phosphate (R01641, EC 2.2.1.1). Catalysed by transketolase: KKR89_09700.
Step 4: D-Xylulose 5-phosphate <=> D-Ribulose 5-phosphate. D-Ribulose 5-phosphate <=> D-Xylulose 5-phosphate (R01529, EC 5.1.3.1). Catalysed by ribulose-phosphate 3-epimerase: rpe (KKR89_09190).
Step 5: D-Ribulose 5-phosphate <=> D-Ribose 5-phosphate. D-Ribose 5-phosphate <=> D-Ribulose 5-phosphate (R01056, EC 5.3.1.6). Catalysed by ribose 5-phosphate isomerase B: KKR89_00880, KKR89_06720.

[Assimilatory nitrate reduction, nitrate => ammonia (module M00531, complete in this genome)]
Step 1: Nitrate <=> Nitrite. Nitrite + Acceptor + H2O <=> Nitrate + Reduced acceptor (R00798, EC 1.7.99.-). Catalysed by nitrate reductase / nitrite oxidoreductase, alpha subunit: KKR89_17205; nitrate reductase gamma subunit: narI (KKR89_17190).
Step 2: Nitrite <=> Ammonia. Ammonia + 3 NAD+ + 2 H2O <=> Nitrite + 3 NADH + 3 H+ (R00787, EC 1.7.1.15, 1.7.1.4). Catalysed by nitrite reductase (NADH) large subunit: nirB (KKR89_08660); nitrite reductase (NADH) small subunit: KKR89_08665; nitrite reductase [NAD(P)H] small subunit: KKR89_01920; nitrite reductase [NAD(P)H] large subunit: nirB (KKR89_01925). Alternatively: Ammonia + 3 NADP+ + 2 H2O <=> Nitrite + 3 NADPH + 3 H+ (R00789, EC 1.7.1.4). Catalysed by nitrite reductase [NAD(P)H] small subunit: KKR89_01920; nitrite reductase [NAD(P)H] large subunit: nirB.

[Phosphate acetyltransferase-acetate kinase pathway, acetyl-CoA => acetate (module M00579, complete in this genome)]
Step 1: Acetyl-CoA <=> Acetyl phosphate. Acetyl-CoA + Orthophosphate <=> CoA + Acetyl phosphate (R00230, EC 2.3.1.8). Catalysed by phosphate acetyltransferase: pta (KKR89_12785).
Step 2: Acetyl phosphate <=> Acetate. ATP + Acetate <=> ADP + Acetyl phosphate (R00315, EC 2.7.2.1). Catalysed by acetate kinase: KKR89_12790.

[CAM (Crassulacean acid metabolism), dark (module M00168, complete in this genome)]
Step 1: Phosphoenolpyruvate + CO2 <=> Oxaloacetate. Orthophosphate + Oxaloacetate <=> H2O + Phosphoenolpyruvate + CO2 (R00345, EC 4.1.1.31). Catalysed by phosphoenolpyruvate carboxylase: KKR89_11365.
Step 2: Oxaloacetate <=> (S)-Malate. (S)-Malate + NAD+ <=> Oxaloacetate + NADH + H+ (R00342, EC 1.1.1.37). Catalysed by malate dehydrogenase: KKR89_12565.

[Pentose phosphate pathway (Pentose phosphate cycle) (module M00004, partly present)]
Step 1: beta-D-Glucose 6-phosphate <=> D-Glucono-1,5-lactone 6-phosphate. beta-D-Glucose 6-phosphate + NADP+ <=> D-Glucono-1,5-lactone 6-phosphate + NADPH + H+ (R02736, EC 1.1.1.363, 1.1.1.49). Catalysed by glucose-6-phosphate 1-dehydrogenase: KKR89_00330, KKR89_09710. Alternatively: beta-D-Glucose 6-phosphate + NAD+ <=> D-Glucono-1,5-lactone 6-phosphate + NADH + H+ (R10907, EC 1.1.1.363). Catalysed by glucose-6-phosphate 1-dehydrogenase: KKR89_00330, KKR89_09710.
Step 2: D-Glucono-1,5-lactone 6-phosphate <=> 6-Phospho-D-gluconate. Reaction R02035.
Step 3: 6-Phospho-D-gluconate <=> D-Ribulose 5-phosphate. 6-Phospho-D-gluconate + NADP+ <=> D-Ribulose 5-phosphate + CO2 + NADPH + H+ (R01528, EC 1.1.1.44). Catalysed by 6-phosphogluconate dehydrogenase: gnd (KKR89_00015), gndA (KKR89_08455). Alternatively: 6-Phospho-D-gluconate + NAD+ <=> D-Ribulose 5-phosphate + CO2 + NADH + H+ (R10221, EC 1.1.1.343). Catalysed by 6-phosphogluconate dehydrogenase: gnd, gndA.
Step 4: D-Ribulose 5-phosphate <=> D-Xylulose 5-phosphate. Reaction R01529 (rpe), as in step 4 of module M00007.
Step 5: From the product of step 3: D-Ribulose 5-phosphate <=> D-Ribose 5-phosphate. Reaction R01056 (KKR89_00880, KKR89_06720), as in step 5 of module M00007.
Step 6: D-Ribose 5-phosphate + D-Xylulose 5-phosphate <=> Sedoheptulose 7-phosphate + D-Glyceraldehyde 3-phosphate. Reaction R01641 (KKR89_09700), as in step 3 of module M00007.
Step 7: Sedoheptulose 7-phosphate + D-Glyceraldehyde 3-phosphate <=> D-Erythrose 4-phosphate + D-Fructose 6-phosphate. Reaction R08575 (tal), as in step 2 of module M00007.
Step 8: D-Erythrose 4-phosphate + D-Xylulose 5-phosphate <=> D-Fructose 6-phosphate + D-Glyceraldehyde 3-phosphate. Reaction R01067 (KKR89_09700), as in step 1 of module M00007.
Step 9: D-Fructose 6-phosphate <=> alpha-D-Glucose 6-phosphate. alpha-D-Glucose 6-phosphate <=> D-Fructose 6-phosphate (R13199, EC 5.3.1.9). Catalysed by glucose-6-phosphate isomerase: pgi (KKR89_06365).
Step 10: alpha-D-Glucose 6-phosphate <=> beta-D-Glucose 6-phosphate (R02739, EC 5.3.1.9). Catalysed by glucose-6-phosphate isomerase: pgi.

[Reductive pentose phosphate cycle (Calvin cycle) (module M00165, partly present)]
Step 1: CO2 + D-Ribulose 1,5-bisphosphate <=> 3-Phospho-D-glycerate. Reaction R00024.
Step 2: 3-Phospho-D-glycerate <=> 3-Phospho-D-glyceroyl phosphate. ATP + 3-Phospho-D-glycerate <=> ADP + 3-Phospho-D-glyceroyl phosphate (R01512, EC 2.7.2.3). Catalysed by phosphoglycerate kinase: KKR89_09740.
Step 3: 3-Phospho-D-glyceroyl phosphate <=> D-Glyceraldehyde 3-phosphate. D-Glyceraldehyde 3-phosphate + Orthophosphate + NAD+ <=> 3-Phospho-D-glyceroyl phosphate + NADH + H+ (R01061, EC 1.2.1.12). Catalysed by glyceraldehyde 3-phosphate dehydrogenase (phosphorylating): gap (KKR89_09745).
Step 4: D-Glyceraldehyde 3-phosphate <=> Glycerone phosphate (R01015, EC 5.3.1.1). Catalysed by triosephosphate isomerase (TIM): tpiA (KKR89_09735).
Step 5: D-Glyceraldehyde 3-phosphate + Glycerone phosphate <=> D-Fructose 1,6-bisphosphate. D-Fructose 1,6-bisphosphate <=> Glycerone phosphate + D-Glyceraldehyde 3-phosphate (R01068, EC 4.1.2.13). Catalysed by fructose-bisphosphate aldolase, class II: fbaA (KKR89_14785).
Step 6: D-Fructose 1,6-bisphosphate <=> D-Fructose 6-phosphate. Reaction R00762.
Step 7: D-Fructose 6-phosphate + D-Glyceraldehyde 3-phosphate <=> D-Erythrose 4-phosphate + D-Xylulose 5-phosphate. Reaction R01067 (KKR89_09700), as in step 1 of module M00007.
Step 8: D-Erythrose 4-phosphate + Glycerone phosphate <=> Sedoheptulose 1,7-bisphosphate. Sedoheptulose 1,7-bisphosphate <=> Glycerone phosphate + D-Erythrose 4-phosphate (R01829, EC 4.1.2.13). Catalysed by fructose-bisphosphate aldolase, class II: fbaA.
Step 9: From the product of step 7: D-Erythrose 4-phosphate + D-Fructose 6-phosphate <=> Sedoheptulose 7-phosphate + D-Glyceraldehyde 3-phosphate. Reaction R08575 (tal), as in step 2 of module M00007.
Step 10: From the product of step 8: Sedoheptulose 1,7-bisphosphate <=> Sedoheptulose 7-phosphate. Reaction R01845.
Step 11: Sedoheptulose 7-phosphate + D-Glyceraldehyde 3-phosphate <=> D-Ribose 5-phosphate + D-Xylulose 5-phosphate. Reaction R01641 (KKR89_09700), as in step 3 of module M00007.
Step 12: D-Ribose 5-phosphate <=> D-Ribulose 5-phosphate. Reaction R01056 (KKR89_00880, KKR89_06720), as in step 5 of module M00007.
Step 13: From the product of step 11: D-Xylulose 5-phosphate <=> D-Ribulose 5-phosphate. Reaction R01529 (rpe), as in step 4 of module M00007.
Step 14: D-Ribulose 5-phosphate <=> D-Ribulose 1,5-bisphosphate. Reaction R01523.

[Reductive citrate cycle (Arnon-Buchanan cycle) (module M00173, partly present)]
Step 1: Acetyl-CoA <=> Pyruvate. Reaction R01196 or R10866.
Step 2: Pyruvate <=> Phosphoenolpyruvate. ATP + Pyruvate + Orthophosphate <=> AMP + Phosphoenolpyruvate + Diphosphate (R00206, EC 2.7.9.1). Catalysed by pyruvate, orthophosphate dikinase: ppdK (KKR89_11175).
Step 3: Phosphoenolpyruvate <=> Oxaloacetate. Reaction R00345 (KKR89_11365), as in step 1 of module M00168.
Step 4: Oxaloacetate <=> (S)-Malate. Reaction R00342 (KKR89_12565), as in step 2 of module M00168.
Step 5: (S)-Malate <=> Fumarate. (S)-Malate <=> Fumarate + H2O (R01082, EC 4.2.1.2). Catalysed by fumarate hydratase, class II: KKR89_04705.
Step 6: Fumarate <=> Succinate. Quinone + Succinate <=> Hydroquinone + Fumarate (R02164, EC 1.3.5.1). Catalysed by succinate dehydrogenase flavoprotein subunit: KKR89_04950; succinate dehydrogenase iron-sulfur subunit: KKR89_04945, KKR89_09475; succinate dehydrogenase cytochrome b subunit: sdhC (KKR89_04960), KKR89_09485; succinate dehydrogenase membrane anchor subunit: KKR89_04955.
Step 7: Succinate <=> Succinyl-CoA. ATP + Succinate + CoA <=> ADP + Orthophosphate + Succinyl-CoA (R00405, EC 6.2.1.5). Catalysed by succinyl-CoA synthetase alpha subunit: sucD (KKR89_12610); succinyl-CoA synthetase beta subunit: sucC (KKR89_12615).
Step 8: Succinyl-CoA <=> 2-Oxoglutarate. Reaction R01197.
Step 9: 2-Oxoglutarate <=> Isocitrate. Isocitrate + NADP+ <=> 2-Oxoglutarate + CO2 + NADPH + H+ (R00267, EC 1.1.1.42). Catalysed by isocitrate dehydrogenase: KKR89_12570.
Step 10: Isocitrate <=> cis-Aconitate. Isocitrate <=> cis-Aconitate + H2O (R01900, EC 4.2.1.3). Catalysed by aconitate hydratase: KKR89_08365.
Step 11: cis-Aconitate <=> Citrate. Citrate <=> cis-Aconitate + H2O (R01325, EC 4.2.1.3). Catalysed by aconitate hydratase: KKR89_08365.
Step 12: Citrate <=> (3S)-Citryl-CoA. Reaction R01322.
Step 13: (3S)-Citryl-CoA <=> Oxaloacetate + Acetyl-CoA. Reaction R00354.

[Methylcitrate cycle (module M00982, partly present)]
Step 1: Oxaloacetate + Propanoyl-CoA <=> 2-Methylcitrate. Reaction R00931.
Step 2: 2-Methylcitrate <=> 2-Methyl-trans-aconitate. Reaction R11263.
Step 3: 2-Methyl-trans-aconitate <=> (Z)-But-2-ene-1,2,3-tricarboxylate. Reaction R11264.
Step 4: (Z)-But-2-ene-1,2,3-tricarboxylate <=> (2S,3R)-3-Hydroxybutane-1,2,3-tricarboxylate. (2S,3R)-3-Hydroxybutane-1,2,3-tricarboxylate <=> (Z)-But-2-ene-1,2,3-tricarboxylate + H2O (R04425, EC 4.2.1.99). Catalysed by aconitate hydratase A / 2-methylisocitrate dehydratase: KKR89_08365.
Step 5: (2S,3R)-3-Hydroxybutane-1,2,3-tricarboxylate <=> Succinate. Reaction R00409.
Step 6: Succinate <=> Fumarate. Reaction R02164 (KKR89_04950, KKR89_04945, KKR89_09475, sdhC, KKR89_09485, KKR89_04955), as in step 6 of module M00173.
Step 7: Fumarate <=> (S)-Malate. Reaction R01082 (KKR89_04705), as in step 5 of module M00173.
Step 8: (S)-Malate <=> Oxaloacetate. Reaction R00342 (KKR89_12565), as in step 2 of module M00168. Alternatively: (S)-Malate + Quinone <=> Oxaloacetate + Hydroquinone (R00361, EC 1.1.5.4). Catalysed by malate dehydrogenase (quinone): mqo (KKR89_09440).

[Assimilatory sulfate reduction, sulfate => H2S (module M00176, partly present)]
Step 1: Sulfate <=> Adenylyl sulfate. ATP + Sulfate <=> Diphosphate + Adenylyl sulfate (R00529, EC 2.7.7.4). Catalysed by sulfate adenylyltransferase subunit 1: KKR89_08485; sulfate adenylyltransferase subunit 2: cysD (KKR89_08490).
Step 2: Adenylyl sulfate <=> 3'-Phosphoadenylyl sulfate. Reaction R00509.
Step 3: 3'-Phosphoadenylyl sulfate <=> Sulfite. Thioredoxin + 3'-Phosphoadenylyl sulfate <=> Thioredoxin disulfide + Sulfite + Adenosine 3',5'-bisphosphate (R02021, EC 1.8.4.8). Catalysed by phosphoadenosine phosphosulfate reductase: KKR89_08495.
Step 4: Sulfite <=> Hydrogen sulfide. Hydrogen sulfide + 3 NADP+ + 3 H2O <=> Sulfite + 3 NADPH + 3 H+ (R00858, EC 1.8.1.2). Catalysed by sulfite reductase (NADPH) flavoprotein alpha-component: KKR89_08650. Alternatively: Hydrogen sulfide + 6 Oxidized ferredoxin + 3 H2O <=> Sulfite + 6 Reduced ferredoxin + 6 H+ (R00859, EC 1.8.7.1). Catalysed by sulfite reductase (ferredoxin): KKR89_08505.

[Semi-phosphorylative Entner-Doudoroff pathway, gluconate => glycerate-3P (module M00308, partly present)]
Step 1: D-Gluconic acid <=> 2-Dehydro-3-deoxy-D-gluconate. Reaction R01538.
Step 2: 2-Dehydro-3-deoxy-D-gluconate <=> 2-Dehydro-3-deoxy-6-phospho-D-gluconate. ATP + 2-Dehydro-3-deoxy-D-gluconate <=> ADP + 2-Dehydro-3-deoxy-6-phospho-D-gluconate (R01541, EC 2.7.1.45). Catalysed by 2-dehydro-3-deoxygluconokinase: KKR89_08185.
Step 3: 2-Dehydro-3-deoxy-6-phospho-D-gluconate <=> D-Glyceraldehyde 3-phosphate + Pyruvate (R05605, EC 4.1.2.14). Catalysed by 2-dehydro-3-deoxyphosphogluconate aldolase / (4S)-4-hydroxy-2-oxoglutarate aldolase: eda (KKR89_08190).
Step 4: D-Glyceraldehyde 3-phosphate <=> 3-Phospho-D-glyceroyl phosphate. Reaction R01061 (gap), as in step 3 of module M00165.
Step 5: 3-Phospho-D-glyceroyl phosphate <=> 3-Phospho-D-glycerate. Reaction R01512 (KKR89_09740), as in step 2 of module M00165.

[Further reactions]
  Acetyl-CoA <=> Malonyl-CoA. ATP + Acetyl-CoA + HCO3- <=> ADP + Orthophosphate + Malonyl-CoA (R00742, EC 6.4.1.2). Catalysed by acetyl-CoA/propionyl-CoA/long-chain acyl-CoA carboxylase, biotin carboxylase, biotin carboxyl carrier protein: KKR89_05045.
  Propanoyl-CoA <=> (S)-Methylmalonyl-CoA. ATP + Propanoyl-CoA + HCO3- <=> ADP + Orthophosphate + (S)-Methylmalonyl-CoA (R01859, EC 6.4.1.3). Catalysed by acetyl-CoA/propionyl-CoA/long-chain acyl-CoA carboxylase, biotin carboxylase, biotin carboxyl carrier protein: KKR89_05045; propionyl-CoA/long-chain acyl-CoA carboxylase carboxyl transferase subunit: KKR89_05075.
  Acetoacetyl-CoA <=> Acetyl-CoA. 2 Acetyl-CoA <=> CoA + Acetoacetyl-CoA (R00238, EC 2.3.1.16, 2.3.1.9). Catalysed by acetyl-CoA C-acetyltransferase: KKR89_14640; acetyl-CoA acyltransferase: KKR89_08435.
  Catechol <=> 2-Hydroxymuconate semialdehyde. Catechol + Oxygen <=> 2-Hydroxymuconate semialdehyde (R00816, EC 1.13.11.2). Catalysed by catechol 2,3-dioxygenase: KKR89_16115.
  Acetaldehyde <=> Acetyl-CoA. Acetaldehyde + CoA + NAD+ <=> Acetyl-CoA + NADH + H+ (R00228, EC 1.2.1.10). Catalysed by acetaldehyde dehydrogenase / alcohol dehydrogenase: adhE (KKR89_05115).
  4-Methylcatechol <=> 2-Hydroxy-5-methyl-cis,cis-muconic semialdehyde. 4-Methylcatechol + Oxygen <=> 2-Hydroxy-5-methyl-cis,cis-muconic semialdehyde (R05295, EC 1.13.11.2). Catalysed by catechol 2,3-dioxygenase: KKR89_16115.
  Oxaloacetate + Acetyl-CoA <=> Citrate. Citrate + CoA <=> Acetyl-CoA + H2O + Oxaloacetate (R00351, EC 2.3.3.1). Catalysed by citrate synthase: KKR89_04855.
  Isocitrate <=> Oxalosuccinate. Isocitrate + NADP+ <=> Oxalosuccinate + NADPH + H+ (R01899, EC 1.1.1.42). Catalysed by isocitrate dehydrogenase: KKR89_12570.
  Oxalosuccinate <=> 2-Oxoglutarate. Oxalosuccinate <=> 2-Oxoglutarate + CO2 (R00268, EC 1.1.1.42). Catalysed by isocitrate dehydrogenase: KKR89_12570.
  2-Oxoglutarate <=> L-Glutamate. L-Glutamate + NADP+ + H2O <=> 2-Oxoglutarate + Ammonia + NADPH + H+ (R00248, EC 1.4.1.13, 1.4.1.3, 1.4.1.4). Catalysed by glutamate dehydrogenase (NAD(P)+): KKR89_12020; glutamate dehydrogenase (NADP+): gdhA (KKR89_14510); glutamate synthase (NADPH) large chain: gltB (KKR89_10015); glutamate synthase (NADPH) small chain: KKR89_10010.
  5-Oxopentanoate <=> Glutarate. 5-Oxopentanoate + NAD+ + H2O <=> Glutarate + NADH + H+ (R02401, EC 1.2.1.20). Catalysed by succinate-semialdehyde dehydrogenase / glutarate-semialdehyde dehydrogenase: KKR89_07445, KKR89_12795.
  Glycine <=> L-Serine. 5,10-Methylenetetrahydrofolate + Glycine + H2O <=> Tetrahydrofolate + L-Serine (R00945, EC 2.1.2.1). Catalysed by glycine hydroxymethyltransferase: KKR89_12500.
  D-Glycerate <=> 2-Phospho-D-glycerate. D-Glycerate + ATP <=> 2-Phospho-D-glycerate + ADP (R08572, EC 2.7.1.165). Catalysed by glycerate 2-kinase: KKR89_10565.
  2-Phospho-D-glycerate <=> Phosphoenolpyruvate. 2-Phospho-D-glycerate <=> Phosphoenolpyruvate + H2O (R00658, EC 4.2.1.11). Catalysed by enolase 1/2/3: eno (KKR89_04480).
  trans-Cinnamate <=> cis-3-(3-Carboxyethenyl)-3,5-cyclohexadiene-1,2-diol. trans-Cinnamate + Oxygen + NADH + H+ <=> cis-3-(3-Carboxyethenyl)-3,5-cyclohexadiene-1,2-diol + NAD+ (R06783, EC 1.14.12.19). Catalysed by 3-phenylpropionate/trans-cinnamate dioxygenase ferredoxin reductase component: KKR89_12585; 3-phenylpropionate/trans-cinnamate dioxygenase ferredoxin component: KKR89_08160.
  3-Oxoadipyl-CoA <=> Succinyl-CoA. Succinyl-CoA + Acetyl-CoA <=> CoA + 3-Oxoadipyl-CoA (R00829, EC 2.3.1.16). Catalysed by acetyl-CoA acyltransferase: KKR89_08435.
  5,10-Methylenetetrahydromethanopterin <=> 5-Methyl-5,6,7,8-tetrahydromethanopterin. 5,10-Methylenetetrahydromethanopterin + Reduced coenzyme F420 <=> 5-Methyl-5,6,7,8-tetrahydromethanopterin + Coenzyme F420 (R04464, EC 1.5.98.2). Catalysed by 5,10-methylenetetrahydromethanopterin reductase: KKR89_14295.
  Acetate <=> Acetyl-CoA. ATP + Acetate + CoA <=> AMP + Diphosphate + Acetyl-CoA (R00235, EC 6.2.1.1). Catalysed by acetyl-CoA synthetase: acs (KKR89_06750), acs (KKR89_13900).
  10-Formyltetrahydrofolate <=> 5,10-Methenyltetrahydrofolate. 5,10-Methenyltetrahydrofolate + H2O <=> 10-Formyltetrahydrofolate + H+ (R01655, EC 3.5.4.9). Catalysed by methylenetetrahydrofolate dehydrogenase (NADP+) / methenyltetrahydrofolate cyclohydrolase: KKR89_12495.
  5,10-Methenyltetrahydrofolate <=> 5,10-Methylenetetrahydrofolate. 5,10-Methylenetetrahydrofolate + NADP+ <=> 5,10-Methenyltetrahydrofolate + NADPH (R01220, EC 1.5.1.5). Catalysed by methylenetetrahydrofolate dehydrogenase (NADP+) / methenyltetrahydrofolate cyclohydrolase: KKR89_12495.
  5,10-Methylenetetrahydrofolate <=> 5-Methyltetrahydrofolate. 5-Methyltetrahydrofolate + NAD+ <=> 5,10-Methylenetetrahydrofolate + NADH + H+ (R07168, EC 1.5.1.54). Catalysed by methylenetetrahydrofolate reductase (NADH): KKR89_00495.
  Coenzyme F420-0 <=> Coenzyme F420-1. Coenzyme F420-0 + GTP + L-Glutamate <=> Coenzyme F420-1 + GDP + Orthophosphate (R09399, EC 6.3.2.31). Catalysed by coenzyme F420-0:L-glutamate ligase / coenzyme F420-1:gamma-L-glutamate ligase: KKR89_06915.
  Coenzyme F420-1 <=> Coenzyme F420. Coenzyme F420-1 + GTP + L-Glutamate <=> Coenzyme F420 + GDP + Orthophosphate (R09400, EC 6.3.2.34). Catalysed by coenzyme F420-0:L-glutamate ligase / coenzyme F420-1:gamma-L-glutamate ligase: KKR89_06915.
  (2R)-3-Sulfolactate <=> 3-Sulfopyruvate. (2R)-3-Sulfolactate + NAD+ <=> 3-Sulfopyruvate + NADH + H+ (R07136, EC 1.1.1.37). Catalysed by malate dehydrogenase: KKR89_12565.
  L-Aspartate <=> 4-Phospho-L-aspartate. ATP + L-Aspartate <=> ADP + 4-Phospho-L-aspartate (R00480, EC 2.7.2.4). Catalysed by aspartate kinase: KKR89_15705.
  4-Phospho-L-aspartate <=> L-Aspartate 4-semialdehyde. L-Aspartate 4-semialdehyde + Orthophosphate + NADP+ <=> 4-Phospho-L-aspartate + NADPH + H+ (R02291, EC 1.2.1.11). Catalysed by aspartate-semialdehyde dehydrogenase: KKR89_15700.
  L-Ribulose 5-phosphate <=> D-Xylulose 5-phosphate (R05850, EC 5.1.3.4). Catalysed by L-ribulose-5-phosphate 4-epimerase: KKR89_13655.
  D-Galacturonate <=> D-Tagaturonate (R01983, EC 5.3.1.12). Catalysed by glucuronate isomerase: uxaC (KKR89_14950).
  D-Fructose 6-phosphate <=> D-Fructose 1,6-bisphosphate. ATP + D-Fructose 6-phosphate <=> ADP + D-Fructose 1,6-bisphosphate (R00756, EC 2.7.1.11). Catalysed by ATP-dependent phosphofructokinase / diphosphate-dependent phosphofructokinase: KKR89_09830, KKR89_17255.
  Nitrate <=> Nitrite. Nitrate + Hydroquinone <=> Nitrite + Quinone + H2O (R09497, EC 1.7.5.1). Catalysed by nitrate reductase / nitrite oxidoreductase, alpha subunit: KKR89_17205; nitrate reductase gamma subunit: narI.
  Pyruvate <=> Phosphoenolpyruvate. ATP + Pyruvate <=> ADP + Phosphoenolpyruvate (R00200, EC 2.7.1.40). Catalysed by pyruvate kinase: pyk (KKR89_10005).
  Pyruvate <=> Acetyl-CoA. Pyruvate + CoA + NAD+ <=> Acetyl-CoA + CO2 + NADH + H+ (R00209, EC 1.2.1.104). Catalysed by pyruvate dehydrogenase E1 component: aceE (KKR89_10855); dihydrolipoyl dehydrogenase: lpdA (KKR89_10645); pyruvate dehydrogenase E2 component (dihydrolipoyllysine-residue acetyltransferase): sucB (KKR89_10650).
  Pyruvate <=> Acetyl-CoA. Acetyl-CoA + Formate <=> CoA + Pyruvate (R00212, EC 2.3.1.54). Catalysed by formate C-acetyltransferase: pflB (KKR89_08415).
  Succinate semialdehyde <=> Succinate. Succinate semialdehyde + NAD+ + H2O <=> Succinate + NADH + H+ (R00713, EC 1.2.1.16). Catalysed by succinate-semialdehyde dehydrogenase / glutarate-semialdehyde dehydrogenase: KKR89_07445, KKR89_12795.
  Succinate semialdehyde <=> Succinate. Succinate semialdehyde + NADP+ + H2O <=> Succinate + NADPH + H+ (R00714, EC 1.2.1.16, 1.2.1.79). Catalysed by succinate-semialdehyde dehydrogenase / glutarate-semialdehyde dehydrogenase: KKR89_07445, KKR89_12795.
